Nitrogen metabolism - Actinobacillus genomosp. 2
KEGG pathway agk00910
Organism: Actinobacillus genomosp. 2 (Prokaryotes > Bacteria > other Gammaproteobacteria > Actinobacillus)
The steps and any description are KEGG's general ones. This genome's genes are matched to them by orthology.
Class: Metabolism > Energy metabolism

Denitrification, nitrate => nitrogen (module M00529, partly present):
1) Nitrate <=> Nitrite. Nitrite + Acceptor + H2O <=> Nitrate + Reduced acceptor (R00798, EC 1.7.99.-). Catalysed by nitrate reductase (cytochrome): napA (NYR60_08490); nitrate reductase (cytochrome), electron transfer subunit: NYR60_08505.
  Alternative to step 1: Nitrate => Nitrite. 2 Ferrocytochrome + Nitrate <=> 2 Ferricytochrome + Nitrite + H2O (R03071, EC 1.9.6.1). Catalysed by nitrate reductase (cytochrome): napA.
2) Nitrite => Nitric oxide. Nitric oxide + H2O + Ferricytochrome c <=> Nitrite + Ferrocytochrome c + H+ (R00783, EC 1.7.2.1). Catalysed by nitrite reductase (NO-forming): nirK (NYR60_05370). Alternatively: Nitric oxide + H2O + Oxidized azurin <=> Nitrite + Reduced azurin + H+ (R00785, EC 1.7.2.1). Catalysed by nitrite reductase (NO-forming): nirK.
3) Nitric oxide => Nitrous oxide. Reaction R00294. No gene is listed for this step.
4) Nitrous oxide => Nitrogen. Reaction R02804. No gene is listed for this step.

Further reactions:
  Nitrite => Ammonia. Ammonia + 2 H2O + 6 Ferricytochrome c <=> Nitrite + 6 Ferrocytochrome c + 6 H+ (R05712, EC 1.7.2.2). Catalysed by nitrite reductase (cytochrome c-552): nrfA (NYR60_05115).
  Carbamoyl phosphate => Carbamate. ATP + Carbamate <=> ADP + Carbamoyl phosphate (R01395, EC 2.7.2.2). Catalysed by carbamate kinase: arcC (NYR60_05520).
  Ammonia => L-Glutamine. ATP + L-Glutamate + Ammonia <=> ADP + Orthophosphate + L-Glutamine (R00253, EC 6.3.1.2). Catalysed by glutamine synthetase: glnA (NYR60_06060).
  L-Glutamate <=> Ammonia. L-Glutamate + NADP+ + H2O <=> 2-Oxoglutarate + Ammonia + NADPH + H+ (R00248, EC 1.4.1.4). Catalysed by glutamate dehydrogenase (NADP+): gdhA (NYR60_02325).
